Benzoxazinoid biosynthesis in Brucella suis VBI22
Subsystem of Path2Models BMID000000140389, a genome-scale metabolic model of Brucella suis VBI22. It holds 1 reaction and 3 genes.
The model assigns no subsystems; reactions are grouped by the KEGG pathway of their KEGG reaction, so a group may be only a fragment of its pathway. Arrows are two-way because the pipeline did not curate directions.

- indole + D-glyceraldehyde 3-phosphate <-> (1S,2R)-1-C-(indol-3-yl)glycerol 3-phosphate(2-) in the intracellular. (1S,2R)-1-C-(indol-3-yl)glycerol 3-phosphate D-glyceraldehyde-3-phosphate-lyase (EC 4.1.2.8, 4.2.1.20), encoded by BSVBI22_A2104 or MetaCyc_GJTI_2151_MONOMER or MetaCyc_GJTI_2153_MONOMER. KEGG R02340.

Genes: BSVBI22_A2104, MetaCyc_GJTI_2151_MONOMER, MetaCyc_GJTI_2153_MONOMER